Path2Models BMID000000142729: Glutathione metabolism
Organism: Mycobacterium canettii CIPT 140070008
14 reactions and 14 genes.
The model assigns no subsystems; reactions are grouped by the KEGG pathway of their KEGG reaction, so a group may be only a fragment of its pathway. Arrows are two-way because the pipeline did not curate directions.

1. 6-phospho-D-gluconate:NADP+ 2-oxidoreductase (decarboxylating) (MNXR2793_i), EC 1.1.1.-, 1.1.1.44
   CO(2) + D-ribulose 5-phosphate(2-) + NADPH <=> 6-phosphonatooxy-D-gluconate + NADP(+)  (intracellular)
   Genes: BN43_30182 or BN43_30984

2. D-glucose-6-phosphate:NADP+ 1-oxidoreductase (MNXR2456_i), EC 1.1.1.49
   H(+) + 6-O-phosphono-D-glucono-1,5-lactone + NADPH <=> NADP(+) + beta-D-glucose 6-phosphate(2-)  (intracellular)
   Genes: BN43_30181 or BN43_30558

3. Isocitrate:NADP+ oxidoreductase (decarboxylating) (MNXR31729_i), EC 1.1.1.42
   CO(2) + 2-oxoglutarate + NADPH <=> NADP(+) + isocitrate(3-)  (intracellular)
   Genes: BN43_10079 or BN43_60362

4. glutathione:NADP+ oxidoreductase (MNXR2826_i), EC 1.6.4.2, 1.8.1.7
   H(+) + glutathione disulfide(2-) + NADPH <=> NADP(+) + 2 glutathione  (intracellular)
   Genes: BN43_40546

5. glutathione gamma-glutamylaminopeptidase (MNXR31648_i), EC 2.3.2.2, 3.4.11.4, 3.4.19.13
   H2O + glutathione <=> L-cysteinylglycine + L-glutamate  (intracellular)
   Genes: BN43_20209 or BN43_40041

6. L-cysteinylglycine dipeptidase (MNXR718_i), EC 3.4.11.1, 3.4.11.2, 3.4.11.23, 3.4.13.-, 3.4.13.18, 3.4.13.3
   H2O + L-cysteinylglycine <=> glycine + L-cysteine zwitterion  (intracellular)
   Genes: BN43_40129 or BN43_31447

7. L-glutamate:L-cysteine gamma-ligase (ADP-forming) (MNXR32879_i), EC 6.3.2.2
   H(+) + L-gamma-glutamyl-L-cysteinate(1-) + ADP + phosphate <=> ATP + L-cysteine zwitterion + L-glutamate  (intracellular)
   Genes: BN43_90211

8. (5-Glutamyl)-peptide:amino-acid 5-glutamyltransferase (MNXR48635_i), EC 2.3.2.2
   H2O + R-S-Glutathione <=> H(+) + R-S-Cysteinylglycine + L-glutamate  (intracellular)
   Genes: BN43_20209 or BN43_40041

9. R04951 (MNXR15854_i), EC 3.4.11.1, 3.4.11.2, 3.4.11.23, 3.4.13.-
   H2O + R-S-Cysteinylglycine <=> S-alkyl-L-cysteine + glycine  (intracellular)
   Genes: BN43_40129 or BN43_31447

10. 5-oxo-L-proline amidohydrolase (ATP-hydrolysing) (MNXR33124_i), EC 3.5.2.9
   2 H2O + ATP + 5-oxo-L-prolinate <=> H(+) + ADP + L-glutamate + phosphate  (intracellular)
   Genes: BN43_10300

11. glutathione:L-amino-acid 5-glutamyltransferase (MNXR54737_i), EC 2.3.2.2
   H(+) + an L-amino acid + glutathione <=> 5-L-glutamyl amino acid + L-cysteinylglycine  (intracellular)
   Genes: BN43_20209 or BN43_40041

12. S-adenosylmethioninamine:spermidine 3-aminopropyltransferase (MNXR4895_i), EC 2.5.1.16, 2.5.1.22
   H(+) + 5'-S-methyl-5'-thioadenosine + spermine(4+) <=> spermidine(3+) + S-adenosylmethioninaminium  (intracellular)
   Genes: BN43_40277

13. S-adenosylmethioninamine:putrescine 3-aminopropyltransferase (MNXR4892_i), EC 2.5.1.16
   H(+) + spermidine(3+) + 5'-S-methyl-5'-thioadenosine <=> putrescine + S-adenosylmethioninaminium  (intracellular)
   Genes: BN43_40277

14. S-adenosylmethioninamine:cadaverine 3-aminopropyltransferase (MNXR60752_i), EC 2.5.1.16
   H(+) + 5'-S-methyl-5'-thioadenosine + aminopropylcadaverine <=> S-adenosylmethioninaminium + cadaverine  (intracellular)
   Genes: BN43_40277

Genes: BN43_30182, BN43_30984, BN43_30181, BN43_30558, BN43_40277, BN43_40129, BN43_31447, BN43_20209, BN43_40041, BN43_10079, BN43_60362, BN43_90211, BN43_10300, BN43_40546